One subsystem of KBase model GCF_000189295.2, a genome-scale metabolic model of Pseudodesulfovibrio mercurii: 19 reactions and 20 genes.
The model file names no subsystems; reactions are grouped by the subsystem or pathway that their identifiers have in BiGG, VMH, KEGG or MetaCyc, so a group may be only a fragment of its pathway.

1. ATP:shikimate 3-phosphotransferase, EC 2.7.1.71
   ATP + Shikimate <-> ADP + H+ + 3-phosphoshikimate  (cytosol)
   Genes: DND132_RS08605 and DND132_RS04230

2. Phosphoenolpyruvate:3-phosphoshikimate 5-O-(1-carboxyvinyl)-transferase, EC 2.5.1.19
   Phosphoenolpyruvate + 3-phosphoshikimate <-> Phosphate + 5-O--1-Carboxyvinyl-3-phosphoshikimate  (cytosol)
   Genes: DND132_RS16115

3. 5-O-(1-Carboxyvinyl)-3-phosphoshikimate phosphate-lyase (chorismate-forming), EC 4.2.3.5
   5-O--1-Carboxyvinyl-3-phosphoshikimate -> Phosphate + Chorismate  (cytosol)
   Genes: DND132_RS04215

4. Chorismate pyruvate-lyase (amino-accepting), EC 4.1.3.27
   L-Glutamine + Chorismate -> Pyruvate + L-Glutamate + H+ + Anthranilate  (cytosol)
   Genes: DND132_RS16105 and DND132_RS16100

5. N-(5-Phospho-D-ribosyl)anthranilate:pyrophosphate phosphoribosyl-transferase, EC 2.4.2.18
   Anthranilate + PRPP -> PPi + H+ + N-5-phosphoribosyl-anthranilate  (cytosol)
   Genes: DND132_RS16095

6. N-(5-Phospho-beta-D-ribosyl)anthranilate ketol-isomerase, EC 5.3.1.24
   N-5-phosphoribosyl-anthranilate <-> 1-(2-carboxyphenylamino)-1-deoxyribulose 5-phosphate  (cytosol)
   Genes: DND132_RS16085

7. 1-(2-Carboxyphenylamino)-1-deoxy-D-ribulose-5-phosphate carboxy-lyase(cyclizing), EC 4.1.1.48
   H+ + 1-(2-carboxyphenylamino)-1-deoxyribulose 5-phosphate -> H2O + CO2 + Indoleglycerol phosphate  (cytosol)
   Genes: DND132_RS16090

8. (1S,2R)-1-C-(indol-3-yl)glycerol 3-phosphate D-glyceraldehyde-3-phosphate-lyase, EC 4.1.2.8, 4.2.1.20
   Indoleglycerol phosphate <-> Glyceraldehyde3-phosphate + indol  (cytosol)
   Genes: DND132_RS16080 and DND132_RS16075

9. L-serine hydro-lyase (adding indole; L-tryptophan-forming), EC 4.2.1.122, 4.2.1.20
   L-Serine + indol -> H2O + L-Tryptophan  (cytosol)
   Genes: DND132_RS16080 and DND132_RS16075

10. chorismate pyruvate-lyase (amino-accepting; anthranilate-forming), EC 4.1.3.27
   NH3 + Chorismate -> H2O + Pyruvate + H+ + Anthranilate  (cytosol)
   Genes: DND132_RS16105 and DND132_RS16100

11. Chorismate pyruvatemutase, EC 5.4.99.5
   Chorismate -> Prephenate  (cytosol)

12. Prephenate:NAD+ oxidoreductase(decarboxylating), EC 1.3.1.12
   NAD + Prephenate -> NADH + CO2 + p-hydroxyphenylpyruvate  (cytosol)
   Genes: DND132_RS16110

13. Prephenate:NADP+ oxidoreductase(decarboxylating), EC 1.3.1.13
   NADP + Prephenate -> NADPH + CO2 + p-hydroxyphenylpyruvate  (cytosol)
   Genes: DND132_RS16110

14. prephenate hydro-lyase (decarboxylating; phenylpyruvate-forming), EC 4.2.1.51, 4.2.1.91
   H+ + Prephenate -> H2O + CO2 + Phenylpyruvate  (cytosol)
   Genes: DND132_RS16120 or (DND132_RS01775 and DND132_RS11160)

15. L-arogenate:2-oxoglutarate aminotransferase, EC 2.6.1.57, 2.6.1.78
   Oxaloacetate + Pretyrosine <-> L-Aspartate + Prephenate  (cytosol)
   Genes: DND132_RS08745 or DND132_RS15765

16. Shikimate:NADP+ 3-oxidoreductase, EC 1.1.1.25, 1.1.1.282
   NADP + Shikimate <-> NADPH + H+ + 3-Dehydroshikimate  (cytosol)
   Genes: DND132_RS09650

17. Phosphoenolpyruvate:D-erythrose-4-phosphate C-(1-carboxyvinyl)transferase (phosphate hydrolysing, 2-carboxy-2-oxoethyl-forming), EC 2.5.1.54, 4.1.2.15
   H2O + Phosphoenolpyruvate + D-Erythrose4-phosphate -> Phosphate + DAHP  (cytosol)

18. 2-Dehydro-3-deoxy-D-arabino-heptonate 7-phosphate phosphate-lyase (cyclyzing), EC 4.2.3.4
   DAHP -> Phosphate + 5-Dehydroquinate  (cytosol)
   Genes: DND132_RS16125

19. 3-Dehydroquinate hydro-lyase, EC 4.2.1.10
   5-Dehydroquinate -> H2O + 3-Dehydroshikimate  (cytosol)
   Genes: DND132_RS02230

Subsystem: Phenylalanine, tyrosine and tryptophan biosynthesis